One subsystem of AGORA2 Streptococcus pneumoniae GA11304, a genome-scale metabolic model of Streptococcus pneumoniae GA11304, version 2.01: 11 reactions and 1 gene.

1. adenosylcobyric acid synthase (glutamine-hydrolysing), EC 6.3.5.10
   Adenosyl cobyrinate diamide + 4 ATP + 4 L-glutamine + 4 H2O => adenosyl-cobyric acid + 4 ADP + 4 L-glutamate + 4 H+ + 4 phosphate  (cytosol)
   Genes: 760763.3.1611.peg

2. Cobinamide adenyltransferase, EC 2.5.1.17
   ATP + Cobinamide + H+ <=> Adenosyl cobinamide + triphosphate(5-)  (cytosol)

3. Adenosyl cobinamide kinase, EC 2.7.1.156
   Adenosyl cobinamide + ATP => Adenosyl cobinamide phosphate + ADP + H+  (cytosol)

4. Adenosyl cobinamide phosphate guanyltransferase, EC 2.7.1.156
   Adenosyl cobinamide phosphate + GTP + H+ => Adenosine-GDP-cobinamide + Diphosphate  (cytosol)

5. Adenosylcobalamin 5-phosphate synthase, EC 3.1.3.73
   Adenosine-GDP-cobinamide + N1-(alpha-D-ribosyl)-5,6-dimethylbenzimidazole => Adenosylcobalamin + GMP + H+  (cytosol)

6. Oxygen Independent coproporphyrinogen-III oxidase, EC 1.3.99.22
   2 S-Adenosyl-L-methionine + Coproporphyrinogen III => 2 CO2 + 2 5-Deoxyadenosine + 2 L-methionine + Protoporphyrinogen IX  (cytosol)

7. protoporphyrinogen oxidase (anaerobic), EC 1.3.3.4
   3 Fumarate + Protoporphyrinogen IX => Protoporphyrin + 3 Succinate  (cytosol)

8. alpha-ribazole 5-phosphate phosphatase, EC 3.1.3.-
   N1-(5-Phospho-alpha-D-ribosyl)-5,6-dimethylbenzimidazole + H2O => phosphate + N1-(alpha-D-ribosyl)-5,6-dimethylbenzimidazole  (cytosol)

9. uroporphyrinogen methyltransferase, EC 2.1.1.107
   2 S-Adenosyl-L-methionine + Uroporphyrinogen III => 2 S-Adenosyl-L-homocysteine + dihydrosirohydrochlorin + H+  (cytosol)

10. sirohydrochlorin dehydrogenase (NAD), EC 1.3.1.76, 2.1.1.107
   dihydrosirohydrochlorin + NAD+ => H+ + NADH + sirohydrochlorin  (cytosol)

11. sirohydrochlorin ferrochelatase, EC 2.1.1.107, 1.3.1.76, 4.99.1.4
   Fe2+ + sirohydrochlorin => 3 H+ + Siroheme  (cytosol)

Subsystem: Vitamin B12 metabolism